A KEGG organism pathway
Organism: Candidatus Karelsulcia muelleri ML (Prokaryotes > Bacteria > Bacteroidota > Karelsulcia)
The steps and any description are KEGG's general ones. This genome's genes are matched to them by orthology.
Only part of this genome's gene assignments is listed here.

Genes:
* rplA (SMML_v1c00410): large subunit ribosomal protein L1 [K02863]
* rplK (SMML_v1c00420): large subunit ribosomal protein L11 [K02867]
* rplM (SMML_v1c00500): 50S ribosomal subunit protein L13 (L13Ae) [K02871]
* rplN (SMML_v1c01590): large subunit ribosomal protein L14 [K02874]
* rplO (SMML_v1c01660): large subunit ribosomal protein L15 [K02876]
* rplP (SMML_v1c01570): large subunit ribosomal protein L16 [K02878]
* rplQ (SMML_v1c01740): large subunit ribosomal protein L17 [K02879]
* rplR (SMML_v1c01640): large subunit ribosomal protein L18 [K02881]
* rplB (SMML_v1c01530): 50S ribosomal subunit protein L2 (L8e) [K02886]
* rplT (SMML_v1c00540): large subunit ribosomal protein L20 [K02887]
* rplU (SMML_v1c01040): large subunit ribosomal protein L21 [K02888]
* rplV (SMML_v1c01550): large subunit ribosomal protein L22 [K02890]
* rplY (SMML_v1c00160): large subunit ribosomal protein L25 [K02897]
* rpmA (SMML_v1c01050): large subunit ribosomal protein L27 [K02899]
* rpmB (SMML_v1c00330): large subunit ribosomal protein L28 [K02902]
* rplC (SMML_v1c01500): large subunit ribosomal protein L3 [K02906]
* rpmE (SMML_v1c01450): large subunit ribosomal protein L31 [K02909]
* rpmF (SMML_v1c01400): large subunit ribosomal protein L32 [K02911]
* rpmG (SMML_v1c00340): large subunit ribosomal protein L33 [K02913]
* rpmH (SMML_v1c00980): large subunit ribosomal protein L34 [K02914]
* rpmI (SMML_v1c00530): large subunit ribosomal protein L35 [K02916]
* rpmJ (SMML_v1c01690): large subunit ribosomal protein L36 [K02919]
* rplD (SMML_v1c01510): large subunit ribosomal protein L4 [K02926]
* rplE (SMML_v1c01600): large subunit ribosomal protein L5 [K02931]
* rplL (SMML_v1c00400): large subunit ribosomal protein L7/L12 [K02935]
* rplI (SMML_v1c01080): large subunit ribosomal protein L9 [K02939]
* rpsA (SMML_v1c00040): small subunit ribosomal protein S1 [K02945]
* rpsK (SMML_v1c01710): small subunit ribosomal protein S11 [K02948]
* rpsL (SMML_v1c01460): small subunit ribosomal protein S12 [K02950]
* rpsM (SMML_v1c01700): small subunit ribosomal protein S13 [K02952]
* rpsN (SMML_v1c01610): small subunit ribosomal protein S14 [K02954]
* rpsO (SMML_v1c01440): small subunit ribosomal protein S15 [K02956]
* rpsP (SMML_v1c01380): small subunit ribosomal protein S16 [K02959]
* rpsQ (SMML_v1c01580): small subunit ribosomal protein S17 [K02961]
* rpsR (SMML_v1c01070): small subunit ribosomal protein S18 [K02963]
* rpsS (SMML_v1c01540): small subunit ribosomal protein S19 [K02965]
* rpsB (SMML_v1c00480): small subunit ribosomal protein S2 [K02967]
* rpsT (SMML_v1c01360): 30S ribosomal subunit protein S20 [K02968]
* rpsU (SMML_v1c01150): small subunit ribosomal protein S21 [K02970]
* rpsC (SMML_v1c01560): small subunit ribosomal protein S3 [K02982]
* rpsD (SMML_v1c01720): small subunit ribosomal protein S4 [K02986]
* rpsE (SMML_v1c01650): small subunit ribosomal protein S5 [K02988]
* rpsF (SMML_v1c01060): small subunit ribosomal protein S6 [K02990]
* rpsG (SMML_v1c01470): small subunit ribosomal protein S7 [K02992]
* rpsH (SMML_v1c01620): small subunit ribosomal protein S8 [K02994]
* rpsI (SMML_v1c00490): small subunit ribosomal protein S9 [K02996]

Name of this pathway: Ribosome - Candidatus Karelsulcia muelleri ML
KEGG pathway smum03010
Class: Genetic Information Processing > Translation
